One subsystem of KBase model GCF_000203835.1, a genome-scale metabolic model of Streptomyces coelicolor A3(2): 7 reactions and 6 genes.
The model file names no subsystems; reactions are grouped by the subsystem or pathway that their identifiers have in BiGG, VMH, KEGG or MetaCyc, so a group may be only a fragment of its pathway.

1. 2-Methyl-3-oxopropanoate:NAD+ oxidoreductase (CoA-propanoylating), EC 1.2.1.27
   NAD + CoA + 3-Oxo-2-methylpropanoate <=> NADH + CO2 + Propionyl-CoA  (cytosol)
   Genes: SCO2726

2. propanoyl-CoA:oxaloacetate C-propanoyltransferase (thioester-hydrolysing, 1-carboxyethyl-forming), EC 2.3.3.5, 4.1.3.31
   H2O + Oxaloacetate + Propionyl-CoA => CoA + H+ + 2-Methylcitrate  (cytosol)
   Genes: SCO5831

3. propanoyl-CoA:phosphate propanoyltransferase, EC 2.3.1.-, 2.3.1.222, 2.3.1.8
   Phosphate + Propionyl-CoA <=> CoA + Propionyl phosphate  (cytosol)
   Genes: SCO5425

4. ATP:propanoate phosphotransferase, EC 2.7.2.1, 2.7.2.15
   ATP + Propionate <=> ADP + Propionyl phosphate  (cytosol)
   Genes: SCO5424

5. Propanoate:CoA ligase (ADP-forming), EC 6.2.1.13
   ATP + CoA + Propionate <=> ADP + Phosphate + Propionyl-CoA  (cytosol)
   Genes: SCO6195 and SCO3563

6. ATP:propanoate adenylyltransferase, EC 6.2.1.1, 6.2.1.17
   PPi + Propionyladenylate => ATP + Propionate  (cytosol)
   Genes: SCO6195 and SCO3563

7. Propionyladenylate:CoA propionyltransferase, EC 6.2.1.1, 6.2.1.17
   CoA + Propionyladenylate => AMP + H+ + Propionyl-CoA  (cytosol)
   Genes: SCO6195 and SCO3563

Subsystem: Propanoate metabolism